Path2Models BMID000000140548: Glycine, serine and threonine metabolism
Organism: Staphylococcus pseudintermedius (strain HKU10-03)
32 reactions and 61 genes.
The model assigns no subsystems; reactions are grouped by the KEGG pathway of their KEGG reaction, so a group may be only a fragment of its pathway. Arrows are two-way because the pipeline did not curate directions.

1. ATP:L-aspartate 4-phosphotransferase, EC 2.7.2.4
   ATP + L-aspartate(1-) ⇌ 4-phosphonato-L-aspartic acid(2-) + ADP  (intracellular)
   Genes: SPSINT_1058 or MetaCyc_GH0P_1083_MONOMER

2. L-Aspartate-4-semialdehyde:NADP+ oxidoreductase (phosphorylating), EC 1.2.1.11
   H(+) + 4-phosphonato-L-aspartic acid(2-) + NADPH ⇌ L-aspartate 4-semialdehyde + NADP(+) + phosphate  (intracellular)
   Genes: SPSINT_1104 or MetaCyc_GH0P_1129_MONOMER

3. L-Homoserine:NAD+ oxidoreductase, EC 1.1.1.3
   H(+) + NADH(2-) + L-aspartate 4-semialdehyde ⇌ L-homoserine zwitterion + NAD(+)  (intracellular)
   Genes: SPSINT_1059

4. ATP:L-homoserine O-phosphotransferase, EC 2.7.1.39
   H(+) + O-phosphonato-L-homoserine(2-) + ADP ⇌ ATP + L-homoserine zwitterion  (intracellular)
   Genes: SPSINT_1061 or MetaCyc_GH0P_1086_MONOMER

5. L-homoserine:NADP+ oxidoreductase, EC 1.1.1.3
   H(+) + L-aspartate 4-semialdehyde + NADPH ⇌ L-homoserine zwitterion + NADP(+)  (intracellular)
   Genes: SPSINT_1059 or MetaCyc_GH0P_1084_MONOMER

6. p-Cumic alcohol:NADP+ oxidoreductase, EC 1.2.1.8
   H2O + betaine aldehyde + NADP(+) ⇌ 2 H(+) + betaine + NADPH  (intracellular)
   Genes: SPSINT_2230

7. p-cumic alcohol:NAD+ oxidoreductase, EC 1.2.1.3, 1.2.1.8
   H2O + betaine aldehyde + NAD(+) ⇌ 2 H(+) + NADH(2-) + betaine  (intracellular)
   Genes: SPSINT_2230 or MetaCyc_GH0P_2307_MONOMER

8. Trimethylaminoacetate:L-homosysteine S-methyltransferase, EC 2.1.1.5
   homocysteine zwitterion + betaine ⇌ N,N-dimethylglycine zwitterion + L-methionine zwitterion  (intracellular)
   Genes: SPSINT_0020 or SPSINT_0021

9. 3-Phospho-D-glycerate:NAD+ 2-oxidoreductase, EC 1.1.1.95
   H(+) + NADH(2-) + 3-phospho-hydroxypyruvate ⇌ 3-phospho-D-glycerate + NAD(+)  (intracellular)
   Genes: SPSINT_1493 or MetaCyc_GH0P_1518_MONOMER

10. 2-Phospho-D-glycerate 2,3-phosphomutase, EC 5.4.2.1, 5.4.2.4
   3-phospho-D-glycerate ⇌ 2-phospho-D-glycerate  (intracellular)
   Genes: SPSINT_0258 or SPSINT_0490 or SPSINT_1565 or MetaCyc_GH0P_1590_MONOMER or MetaCyc_GH0P_278_MONOMER or MetaCyc_GH0P_511_MONOMER

11. ATP:(R)-glycerate 3-phosphotransferase, EC 2.7.1.31
   H(+) + 3-phospho-D-glycerate + ADP ⇌ D-glycerate + ATP  (intracellular)
   Genes: SPSINT_0454 or SPSINT_2099 or MetaCyc_GH0P_474_MONOMER or MetaCyc_GH0P_2176_MONOMER

12. dihydrolipoylprotein:NAD+ oxidoreductase, EC 1.8.1.4
   H(+) + NADH(2-) + lipoylprotein ⇌ dihydrolipoylprotein + NAD(+)  (intracellular)
   Genes: SPSINT_0805 or SPSINT_1212

13. S-aminomethyldihydrolipoylprotein:(6S)-tetrahydrofolate aminomethyltransferase (ammonia-forming), EC 2.1.2.10
   NH4(+) + dihydrolipoylprotein + (6R)-5,10-methylenetetrahydrofolate ⇌ (6S)-5,6,7,8-tetrahydrofolate + S(8)-aminomethyldihydrolipoylprotein  (intracellular)
   Genes: SPSINT_1233 or SPSINT_1775

14. glycine:lipoylprotein oxidoreductase (decarboxylating and acceptor-aminomethylating), EC 1.4.4.2
   CO(2) + S(8)-aminomethyldihydrolipoylprotein ⇌ glycine + lipoylprotein  (intracellular)
   Genes: SPSINT_1231 or SPSINT_1232

15. 5,10-Methylenetetrahydrofolate:glycine hydroxymethyltransferase, EC 2.1.2.1
   (6R)-5,10-methylenetetrahydrofolate + H2O + glycine ⇌ L-serine + (6S)-5,6,7,8-tetrahydrofolate  (intracellular)
   Genes: SPSINT_1775 or SPSINT_1233 or MetaCyc_GH0P_1843_MONOMER

16. L-serine ammonia-lyase, EC 4.2.1.13, 4.3.1.15, 4.3.1.17, 4.3.1.19
   NH4(+) + pyruvate ⇌ L-serine  (intracellular)
   Genes: SPSINT_0934 or SPSINT_0935 or SPSINT_2088 or SPSINT_2089 or SPSINT_1726 or SPSINT_2418 or MetaCyc_GH0P_959_MONOMER or MetaCyc_GH0P_960_MONOMER or MetaCyc_GH0P_2165_MONOMER or MetaCyc_GH0P_2166_MONOMER

17. L-serine hydro-lyase [adding 1-C-(indol-3-yl)glycerol 3-phosphate; L-tryptophan and glyceraldehyde-3-phosphate-forming], EC 4.2.1.20
   H2O + D-glyceraldehyde 3-phosphate + L-tryptophan zwitterion ⇌ L-serine + (1S,2R)-1-C-(indol-3-yl)glycerol 3-phosphate(2-)  (intracellular)
   Genes: SPSINT_2132 or SPSINT_2133 or MetaCyc_GH0P_2209_MONOMER or MetaCyc_GH0P_2210_MONOMER

18. L-Serine:glyoxylate aminotransferase, EC 2.6.1.45
   L-serine + glyoxylate ⇌ glycine + 3-hydroxypyruvate  (intracellular)
   Genes: SPSINT_1775

19. Acetyl-CoA:glycine C-acetyltransferase, EC 2.3.1.29, 2.3.1.37
   H(+) + CoA + L-2-amino-3-oxobutanoate ⇌ acetyl-CoA(4-) + glycine  (intracellular)
   Genes: SPSINT_0225 or MetaCyc_GH0P_245_MONOMER

20. succinyl-CoA:glycine C-succinyltransferase (decarboxylating), EC 2.3.1.37
   H(+) + glycine + succinyl-CoA(5-) ⇌ CoA + CO(2) + 5-aminolevulinate  (intracellular)
   Genes: SPSINT_2227

21. glycine:oxygen oxidoreductase (deaminating), EC 1.4.3.19, 1.4.3.3
   H2O + glycine + dioxygen ⇌ NH4(+) + hydrogen peroxide + glyoxylate  (intracellular)
   Genes: MetaCyc_GH0P_54_MONOMER

22. L-threonine ammonia-lyase (2-oxobutanoate-forming), EC 4.3.1.19
   NH4(+) + 2-oxobutanoate ⇌ L-threonine zwitterion  (intracellular)
   Genes: SPSINT_1726 or SPSINT_2418 or MetaCyc_GH0P_1789_MONOMER or MetaCyc_GH0P_2495_MONOMER

23. O-phospho-L-homoserine phosphate-lyase (adding water;L-threonine-forming), EC 4.2.3.1, 4.2.99.2
   O-phosphonato-L-homoserine(2-) + H2O ⇌ L-threonine zwitterion + phosphate  (intracellular)
   Genes: SPSINT_1060 or MetaCyc_GH0P_1085_MONOMER

24. L-threonine:NAD+ oxidoreductase, EC 1.1.1.103
   2 H(+) + NADH(2-) + L-2-amino-3-oxobutanoate ⇌ L-threonine zwitterion + NAD(+)  (intracellular)
   Genes: MetaCyc_GH0P_2420_MONOMER or MetaCyc_GH0P_246_MONOMER

25. R08557, EC 1.1.1.-, 1.1.1.1, 1.1.99.1
   H(+) + NADH(2-) + betaine aldehyde ⇌ NAD(+) + choline  (intracellular)
   Genes: SPSINT_2229

26. choline:acceptor 1-oxidoreductase, EC 1.1.99.1
   choline + an oxidized electron acceptor ⇌ AH2 + betaine aldehyde  (intracellular)
   Genes: SPSINT_2229 or MetaCyc_GH0P_2306_MONOMER

27. R08558, EC 1.1.1.-, 1.1.1.1
   H(+) + betaine aldehyde + NADPH ⇌ NADP(+) + choline  (intracellular)
   Genes: SPSINT_2229

28. aminoacetone:oxygen oxidoreductase(deaminating), EC 1.4.3.21, 1.4.3.4
   NH4(+) + hydrogen peroxide + methylglyoxal ⇌ ammonioacetone + H2O + dioxygen  (intracellular)

29. L-cystathionine cysteine-lyase (deaminating; 2-oxobutanoate-forming), EC 4.4.1.1
   H2O + L-cystathionine dizwitterion ⇌ NH4(+) + 2-oxobutanoate + L-cysteine zwitterion  (intracellular)
   Genes: MetaCyc_GH0P_116_MONOMER

30. O-phospho-L-serine phosphohydrolase, EC 3.1.3.2, 3.1.3.26, 3.1.3.3, 3.1.3.8
   H2O + O-phospho-L-serine ⇌ L-serine + phosphate  (intracellular)
   Genes: MetaCyc_GH0P_1519_MONOMER

31. L-serine hydro-lyase (adding homocysteine; L-cystathionine-forming), EC 4.2.1.22
   H2O + L-cystathionine dizwitterion ⇌ homocysteine zwitterion + L-serine  (intracellular)
   Genes: MetaCyc_GH0P_115_MONOMER

32. 3-Phosphoserine:2-oxoglutarate aminotransferase, EC 2.6.1.52
   2-oxoglutarate + O-phospho-L-serine ⇌ 3-phospho-hydroxypyruvate + L-glutamate  (intracellular)
   Genes: MetaCyc_GH0P_1517_MONOMER